Arginine and proline metabolism in Escherichia coli KTE162
Subsystem of AGORA2 Escherichia coli KTE162, a genome-scale metabolic model of Escherichia coli KTE162, version 2.01. It holds 47 reactions and 78 genes.

reaction | equation | compartment | EC | gene rule | PMID
1-Pyrroline-4-hydroxy-2-carboxylate aminohydrolase (decyclizing) | 1-Pyrroline-4-hydroxy-2-carboxylate + H2O + H+ <=> 2,5-Dioxopentanoate + Ammonium | cytosol | 3.5.4.22 | A31I_RS19990 | -
5-deoxyadenosine nuclosidase | 5-Deoxyadenosine + H2O => 5-deoxyribose + Adenine | cytosol | - | - | -
Trans-aconitate methyltransferase | trans-Aconitate + S-Adenosyl-L-methionine => E-3-carboxy-2-pentenedioate 6-methyl ester + S-Adenosyl-L-homocysteine | cytosol | 2.1.1.144 | A31I_RS14550 or WP_001286537.1 | -
S-Adenosyl-L-methionine:[myelin-basic-protein]-arginine N-omega methyltransferase | S-Adenosyl-L-methionine + [Myeline basic protein] L-arginine <=> S-Adenosyl-L-homocysteine + H+ + [Myeline basic protein] N(omega)-methyl-L-arginine | cytosol | - | WP_000095941.1 | -
acetylornithine transaminase | N(2)-acetyl-L-ornithine + 2-Oxoglutarate <=> 2-acetamido-5-oxopentanoate + L-glutamate | cytosol | 2.6.1.11 | 1182734.3.4486_7.peg | -
glutamate 5-kinase | ATP + L-glutamate => ADP + L-Glutamate 5-phosphate | cytosol | 2.7.2.11 | 1182734.3.549.peg | -
Glutamate-5-semialdehyde dehydrogenase, reversible | L-Glutamate 5-phosphate + H+ + NADPH <=> L-Glutamate 5-semialdehyde + NADP+ + phosphate | cytosol | 1.2.1.41 | 1182734.3.550.peg | -
ornithine transacetylase | N(2)-acetyl-L-ornithine + L-glutamate <=> N-acetyl-L-glutamate(2-) + Ornithine | cytosol | 2.3.1.35 | 1182734.3.4485_17.peg | -
acetylglutamate kinase | N-acetyl-L-glutamate(2-) + ATP => N-acetyl-L-gamma-glutamyl phosphate(3-) + ADP | cytosol | 2.7.2.8 | (A31I_RS01995 or WP_015675033.1) or (WP_015675033.1 or A31I_RS01995) | -
L-Arginine:glycine amidinotransferase | 4-Aminobutanoate + L-arginine <=> 4-Guanidinobutanoate + Ornithine | cytosol | - | A31I_RS18090 or A31I_RS22480 or A31I_RS02055 or A31I_RS09730 | -
4-Guanidinobutanoate amidinohydrolase | 4-Guanidinobutanoate + H2O <=> 4-Aminobutanoate + Urea | cytosol | - | A31I_RS20295 or WP_001295811.1 | -
Adenosylmethionine Decarboxylase | S-Adenosyl-L-methionine + H+ => S-Adenosylmethioninamine + CO2 | cytosol | 4.1.1.50 | A31I_RS21900 | -
allophanate hydrolase | Allophanate + H2O + 3 H+ => 2 CO2 + 2 Ammonium | cytosol | 3.5.1.54 | A31I_RS18650 and A31I_RS18655 | -
amidase | 4-Guanidinobutanamide + H2O => 4-Guanidinobutanoate + Ammonium | cytosol | 3.5.1.4 | A31I_RS20700 | -
amidase | H2O + 2-Phenylacetamide => Ammonium + phenylacetate | cytosol | 3.5.1.4 | A31I_RS20700 | -
amidase | Acetamide + H2O => Acetate + Ammonium | cytosol | 3.5.1.4 | A31I_RS20700 | -
amidase | Acrylamide + H2O => acrylate + Ammonium | cytosol | 3.5.1.4 | A31I_RS20700 | -
Arginine deiminase | L-arginine + H2O => L-citrulline + Ammonium | cytosol | 3.5.3.6 | (A31I_RS00360 or WP_001531231.1) or (A31I_RS00360 or WP_001531231.1) | -
arginine decarboxylase | L-arginine + H+ => agmatinium(2+) + CO2 | cytosol | 4.1.1.19 | A31I_RS01060 or A31I_RS07570 or (WP_000978630.1 or WP_001295380.1) | -
agmatinase | agmatinium(2+) + H2O => Putrescine + Urea | cytosol | 3.5.3.11 | WP_000105562.1 or A31I_RS07580 | -
Spermidine:putrescine 4-aminobutyltransferase | Putrescine + Spermidine <=> trimethylenediaminium + Homospermidine | cytosol | - | WP_000197203.1 or A31I_RS02100 | -
Putrescine:putrescine 4-aminobutyltransferase (ammonia-forming) | 2 Putrescine <=> Homospermidine + Ammonium | cytosol | - | WP_000197203.1 or A31I_RS02100 | -
Putrescine Transaminase | 2-Oxoglutarate + Putrescine => 4-Aminobutanal + L-glutamate | cytosol | 2.6.1.29 | WP_032143431.1 or A31I_RS06445 | -
Arginine racemase | L-arginine <=> D-arginine | cytosol | - | A31I_RS10195 or A31I_RS02570 | -
Arginine succinyltransferase | L-arginine + Succinyl-CoA => CoA + H+ + N2-Succinyl-L-arginine | cytosol | 2.3.1.109 | WP_000989435.1 or A31I_RS13625 | -
Succinylarginine dihydrolase | 2 H2O + 2 H+ + N2-Succinyl-L-arginine => CO2 + 2 Ammonium + N2-Succinyl-L-ornithine | cytosol | 2.6.1.69 | (A31I_RS13635 or WP_000994985.1) or (A31I_RS00360 or WP_001531231.1) | -
Succinylornithine transaminase | 2-Oxoglutarate + N2-Succinyl-L-ornithine => L-glutamate + N2-Succinyl-L-glutamate 5-semialdehyde | cytosol | 2.6.1.81 | A31I_RS13620 | -
Succinylglutamic semialdehyde dehydrogenase | H2O + NAD+ + N2-Succinyl-L-glutamate 5-semialdehyde => 2 H+ + NADH + N2-Succinyl-L-glutamate | cytosol | 1.2.1.71 | A31I_RS13630 | -
Succinylglutamate desuccinylase | H2O + N2-Succinyl-L-glutamate => L-glutamate + Succinate | cytosol | 3.5.1.96 | (WP_000368514.1 or A31I_RS13640) or (WP_000368514.1 or A31I_RS13640) | -
Carbamate kinase | ATP + CO2 + Ammonium <=> ADP + Carbamoyl phosphate + 2 H+ | cytosol | 2.7.2.2 | A31I_RS02700 or WP_000037984.1 or WP_000855407.1 or A31I_RS19455 or A31I_RS00365 or WP_000428627.1 or WP_000240546.1 or A31I_RS20345 or WP_000661637.1 | -
N-acetylornithine carbamoyltransferase | N(2)-acetyl-L-ornithine + Carbamoyl phosphate => N-Acetyl-L-citrulline + phosphate | cytosol | 2.1.3.9 | WP_000098615.1 or WP_001088086.1 or WP_000087313.1 or WP_001246062.1 or A31I_RS02725 or A31I_RS07590 or A31I_RS09725 or WP_001070509.1 | -
Creatinine iminohydrolase | creatinine + H2O + H+ <=> N-Methylhydantoin + Ammonium | cytosol | - | A31I_RS15300 or WP_001176294.1 | -
L-Erythro-4-Hydroxyglutamate:2-Oxoglutarate Aminotransferase | 2-Oxoglutarate + erythro-4-hydroxy-L-glutamate(1-) => 4-hydroxy-2-oxoglutarate(2-) + L-glutamate | cytosol | 2.6.1.1 | WP_000462681.1 or A31I_RS17585 | -
2-dehydro-3-deoxy-phosphogluconate aldolase | 4-hydroxy-2-oxoglutarate(2-) <=> glyoxylate + Pyruvate | cytosol | 4.1.2.14 | (A31I_RS13150 and A31I_RS13150) or A31I_RS13150 | -
gamma-glutamyl-gamma aminobutyric acid dehydrogenase | gamma-glutamyl-gamma-butyraldehyde + H2O + NADP+ <=> gamma-glutamyl-gamma aminobutyric acid + 2 H+ + NADPH | cytosol | 1.2.1.- | A31I_RS04755 or WP_000799949.1 or WP_001289165.1 | -
Gamma-glutamyl-gamma aminobutyric acid dehydrogenase, NAD | gamma-glutamyl-gamma-butyraldehyde + H2O + NAD+ <=> gamma-glutamyl-gamma aminobutyric acid + 2 H+ + NADH | cytosol | 1.2.1.- | WP_000799949.1 or WP_001289165.1 or A31I_RS04755 | -
methylthioadenosine nucleosidase | 5-Methylthioadenosine + H2O => 5-Methylthio-D-ribose + Adenine | cytosol | 3.2.2.16 | A31I_RS21680 and A31I_RS21680 | -
5-methylthioribose kinase | 5-Methylthio-D-ribose + ATP => 5-Methylthio-5-deoxy-D-ribose 1-phosphate + ADP + H+ | cytosol | 2.7.1.100 | A31I_RS23060 or WP_000132325.1 | -
5-Methylthioribose-1-Phosphate Isomerase | 5-Methylthio-5-deoxy-D-ribose 1-phosphate <=> 5-Methylthio-5-deoxy-D-ribulose 1-phosphate | cytosol | 5.3.1.23 | WP_001022015.1 or A31I_RS23055 | -
L-ProlineNADP+ 5-oxidoreductase | NADP+ + L-proline <=> 1-Pyrroline-5-carboxylate + 2 H+ + NADPH | cytosol | 1.5.1.2 | A31I_RS20120 or WP_001295822.1 | -
L-ProlineNAD+ 5-Oxidoreductase | NAD+ + L-proline => 1-Pyrroline-5-carboxylate + 2 H+ + NADH | cytosol | 1.5.1.2, 1.5.99.8 | WP_001295822.1 or A31I_RS20120 | -
Proline Dehydrogenase | FAD + L-proline => 1-Pyrroline-5-carboxylate + FADH2 + H+ | cytosol | 1.5.-.-, 1.5.99.8 | A31I_RS17235 | -
Proline dehydrogenase (trans-4-Hydroxy-L-proline) | trans-4-hydroxy-L-proline + FAD <=> L-1-Pyrroline-3-hydroxy-5-carboxylate + FADH2 + H+ | cytosol | 1.5.99.8 | A31I_RS17235 | -
Glutathionylspermidine amidase | Glutathionylspermidine + H2O => Reduced glutathione + Spermidine | cytosol | 3.5.1.78 | A31I_RS06920 | -
Glutathionylspermidine synthetase | ATP + Reduced glutathione + Spermidine => ADP + Glutathionylspermidine + H+ + phosphate | cytosol | 6.3.1.8 | A31I_RS06920 | -
Spermidine acetyltransferase | Acetyl-CoA + Spermidine => N(1)-acetylspermidinium(2+) + CoA + H+ | cytosol | 2.3.1.57 | WP_001138584.1 or A31I_RS14415 | -
Spermidine acetyltransferase (N8) | Acetyl-CoA + Spermidine => CoA + H+ + N(8)-acetylspermidinium(2+) | cytosol | 2.3.1.57, 2.6.1.29 | WP_001138584.1 or A31I_RS14415 | -